One subsystem of bin78.mdl (vicru93/Community-scale-metabolic-modelling-in-AD), a genome-scale metabolic model of an organism or community that the file does not name: 16 reactions and 18 genes.
The model file names no subsystems; reactions are grouped by the subsystem or pathway that their identifiers have in BiGG, VMH, KEGG or MetaCyc, so a group may be only a fragment of its pathway.

- H2O + 4-Guanidinobutanamide => NH3 + 4-Guanidinobutanoate in the cytosol. 4-Guanidinobutanamide amidohydrolase (EC 3.5.1.4), encoded by bin78.fa_assembly.RAST.CDS.183 and bin78.fa_assembly.RAST.CDS.183_mRNA. Rhea 34376, 34378; KEGG R03180; MetaNetX MNXR95812.
- L-Arginine + H+ => CO2 + Agmatine in the cytosol. L-arginine carboxy-lyase (agmatine-forming) (EC 4.1.1.19), encoded by bin78.fa_assembly.RAST.CDS.153_mRNA and bin78.fa_assembly.RAST.CDS.153. Rhea 17644; KEGG R00566; MetaNetX MNXR95940.
- H2O + Agmatine => Urea + Putrescine in the cytosol. Agmatine amidinohydrolase (EC 3.5.3.11), encoded by bin78.fa_assembly.RAST.CDS.995 and bin78.fa_assembly.RAST.CDS.995_mRNA. Rhea 13932; KEGG R01157; MetaNetX MNXR95554.
- NADPH + H+ + Putrescine + L-Aspartate4-semialdehyde <=> H2O + NADP + (2S)-2-amino-5-[(3-aminopropyl)amino]pentanoate in the cytosol. carboxyspermidine:NADP+ oxidoreductase (EC 1.5.1.-, 1.5.1.43), encoded by bin78.fa_assembly.RAST.CDS.937_mRNA and bin78.fa_assembly.RAST.CDS.937. Rhea 34114, 34113; KEGG R09079; MetaNetX MNXR96936.
- H+ + (2S)-2-amino-5-[(3-aminopropyl)amino]pentanoate => CO2 + Spermidine in the cytosol. carboxyspermidine carboxy-lyase (spermidine-forming) (EC 4.1.1.-, 4.1.1.96), encoded by bin78.fa_assembly.RAST.CDS.39_mRNA and bin78.fa_assembly.RAST.CDS.39. Rhea 34098, 34102; KEGG R09081; MetaNetX MNXR96935.
- H2O + NADP + 4-Aminobutanal => NADPH + 2 H+ + GABA in the cytosol. 4-Aminobutyraldehyde:NAD+ oxidoreductase (EC 1.2.1.3), encoded by bin78.fa_assembly.RAST.CDS.1124_mRNA and bin78.fa_assembly.RAST.CDS.1124. Rhea 30806; KEGG R01986; MetaNetX MNXR94991.
- H2O + NAD + 4-Aminobutanal => NADH + 2 H+ + GABA in the cytosol. 4-aminobutanal:NAD+ 1-oxidoreductase (EC 1.2.1.19, 1.2.1.3, 1.2.1.-), encoded by bin78.fa_assembly.RAST.CDS.1124_mRNA and bin78.fa_assembly.RAST.CDS.1124. Rhea 19108, 19106; KEGG R02549; MetaNetX MNXR95191.
- 2-Oxoglutarate + Ornithine <=> L-Glutamate + L-Glutamate5-semialdehyde in the cytosol. L-Ornithine:2-oxo-acid aminotransferase (EC 2.6.1.13), encoded by bin78.fa_assembly.RAST.CDS.910_mRNA and bin78.fa_assembly.RAST.CDS.910. Rhea 25163; KEGG R00667; MetaNetX MNXR102220.
- ATP + L-Glutamate => L-Glutamyl 5-phosphate + ADP in the cytosol. ATP:L-glutamate 5-phosphotransferase (EC 2.7.2.11), no gene assigned. Rhea 14880, 14878; KEGG R00239; MetaNetX MNXR100277.
- NADPH + H+ + L-Glutamyl 5-phosphate => NADP + Phosphate + L-Glutamate5-semialdehyde in the cytosol. L-glutamate-5-semialdehyde:NADP+ 5-oxidoreductase (phosphorylating) (EC 1.2.1.41), no gene assigned. Rhea 19543, 19544; KEGG R03313; MetaNetX MNXR99896.
- H2O + NAD + L-Glutamate5-semialdehyde => NADH + L-Glutamate + 2 H+ in the cytosol. L-Glutamate 5-semialdehyde:NAD+ oxidoreductase (EC 1.2.1.88, 1.5.1.12), encoded by (bin78.fa_assembly.RAST.CDS.413 and bin78.fa_assembly.RAST.CDS.413_mRNA) or bin78.fa_assembly.RAST.CDS.413. Rhea 30238, 30236; KEGG R00245; MetaNetX MNXR103352.
- L-Glutamate5-semialdehyde => H2O + H+ + 1-Pyrroline-5-carboxylate in the cytosol. L-glutamate 5-semialdehyde dehydratase (spontaneous), no gene assigned. Rhea 28237; KEGG R03314; MetaNetX MNXR99897, MNXR139188.
- NADH + 2 H+ + 1-Pyrroline-5-carboxylate => NAD + L-Proline in the cytosol. L-Proline:NAD+ 5-oxidoreductase (EC 1.5.1.2), no gene assigned. Rhea 14108; KEGG R01248; MetaNetX MNXR139029, MNXR102303.
- Ornithine + Carbamoylphosphate => Phosphate + H+ + Citrulline in the cytosol. Carbamoyl-phosphate:L-ornithine carbamoyltransferase (EC 2.1.3.3), encoded by bin78.fa_assembly.RAST.CDS.1835_mRNA and bin78.fa_assembly.RAST.CDS.1835. Rhea 19516; KEGG R01398; MetaNetX MNXR141874, MNXR102137.
- Phosphocreatine => Phosphate + Creatinine in the cytosol. rxn05129, no gene assigned. KEGG R07420; MetaNetX MNXR111061.
- Ornithine + H+ => CO2 + Putrescine in the cytosol. L-ornithine carboxy-lyase (putrescine-forming) (EC 4.1.1.17), no gene assigned. Rhea 22967, 22965; KEGG R00670; MetaNetX MNXR102209.

Subsystem: Arginine and proline metabolism